Heavy Metal Tolerance in an organism or community that the file does not name
Subsystem of SRR9206118.asm1 (Gibbons-Lab/2021_microbiome_course_data), a genome-scale metabolic model of an organism or community that the file does not name. It holds 4 reactions and 4 genes.
The model file names no subsystems; reactions are grouped by the subsystem or pathway that their identifiers have in BiGG, VMH, KEGG or MetaCyc, so a group may be only a fragment of its pathway.

reaction | equation | compartment | EC | gene rule | PMID
Cadmium  Cd2  transport out via proton antiport  cytosolexternal | Cadmium [cytosol] + H+ [periplasm] → Cadmium [extracellular space] + H+ [cytosol] | several | - | k141_100_9 and k141_15_14 and k141_98_30 | -
Cadmium  Cd2  transport out via proton antiport  periplasmexternal | Cadmium [periplasm] + H+ [periplasm] → Cadmium [extracellular space] + H+ [cytosol] | several | - | k141_100_9 and k141_15_14 and k141_98_30 | -
Zinc  Zn2  transport out via proton antiport  cytosolexternal | H+ [periplasm] + Zinc [cytosol] → H+ [cytosol] + Zinc [extracellular space] | several | - | (k141_100_9 and k141_15_14 and k141_98_30) or (k141_15_14 and k141_98_30 and k141_98_31) | -
Zinc  Zn2  transport out via proton antiport  periplasmexternal | H+ [periplasm] + Zinc [periplasm] → H+ [cytosol] + Zinc [extracellular space] | several | - | (k141_100_9 and k141_15_14 and k141_98_30) or (k141_15_14 and k141_98_30 and k141_98_31) | -

Genes: k141_100_9, k141_15_14, k141_98_30, k141_98_31